One subsystem of Path2Models BMID000000140255, a genome-scale metabolic model of Acinetobacter baumannii (strain ACICU): 30 reactions and 56 genes.
The model assigns no subsystems; reactions are grouped by the KEGG pathway of their KEGG reaction, so a group may be only a fragment of its pathway. Arrows are two-way because the pipeline did not curate directions.

- H2O + cis-aconitate(3-) <=> isocitrate(3-) in the intracellular. isocitrate hydro-lyase (cis-aconitate-forming) (EC 4.2.1.3), encoded by ACICU_00101 or ACICU_00562 or ACICU_02328. KEGG R01900.
- isocitrate(3-) <=> succinate(2-) + glyoxylate in the intracellular. isocitrate glyoxylate-lyase (succinate-forming) (EC 4.1.3.1), encoded by ACICU_00968. KEGG R00479.
- H2O + acetyl-CoA(4-) + glyoxylate <=> H(+) + CoA + (S)-malate in the intracellular. acetyl-CoA:glyoxylate C-acetyltransferase (thioester-hydrolysing, carboxymethyl-forming) (EC 2.3.3.9, 4.1.3.2), encoded by ACICU_01627 or MetaCyc_GI27_1665_MONOMER. KEGG R00472.
- H(+) + NADH(2-) + oxaloacetate <=> NAD(+) + (S)-malate in the intracellular. (S)-malate:NAD+ oxidoreductase (EC 1.1.1.299, 1.1.1.37, 1.1.1.38), encoded by ACICU_03222. KEGG R00342.
- CoA + ATP + (S)-malate <=> (S)-malyl-CoA + ADP + phosphate in the intracellular. (S)-Malate:CoA ligase (ADP-forming) (EC 6.2.1.9), encoded by MetaCyc_GI27_3004_MONOMER. KEGG R01256.
- acetyl-CoA(4-) + glyoxylate <=> (S)-malyl-CoA in the intracellular. (3S)-3-carboxy-3-hydroxypropanoyl-CoA glyoxylate-lyase (acetyl-CoA-forming) (EC 4.1.3.24), no gene assigned. KEGG R00473.
- H(+) + NADH(2-) + 2-hydroxy-3-oxopropanoate <=> D-glycerate + NAD(+) in the intracellular. (R)-Glycerate:NAD+ oxidoreductase (EC 1.1.1.-, 1.1.1.60), encoded by ACICU_01881. KEGG R01745.
- H(+) + 3-phospho-D-glycerate + ADP <=> D-glycerate + ATP in the intracellular. ATP:(R)-glycerate 3-phosphotransferase (EC 2.7.1.31), encoded by ACICU_02886 or MetaCyc_GI27_2934_MONOMER. KEGG R01514.
- H(+) + 2-hydroxy-3-oxopropanoate + NADPH <=> D-glycerate + NADP(+) in the intracellular. (R)-Glycerate:NADP+ oxidoreductase (EC 1.1.1.60), encoded by ACICU_01881. KEGG R01747.
- H(+) + 3-hydroxypyruvate + NADPH <=> D-glycerate + NADP(+) in the intracellular. D-Glycerate:NADP+ 2-oxidoreductase (EC 1.1.1.79, 1.1.1.81, 1.1.1.92), no gene assigned. KEGG R01392.
- H(+) + NADH(2-) + 2-hydroxy-3-oxosuccinate(2-) <=> (2R,3S)-tartrate + NAD(+) in the intracellular. meso-tartrate:NAD+ oxidoreductase (EC 1.1.1.93, 1.3.1.7), encoded by ACICU_00802. KEGG R02544, R02545.
- H(+) + NADH(2-) + 2-hydroxy-3-oxosuccinate(2-) <=> NAD(+) + L-tartrate in the intracellular. R06180 (EC 1.1.1.93), encoded by ACICU_00802. KEGG R06180.
- glycine + (6S)-5,6,7,8-tetrahydrofolate + NAD(+) <=> NADH(2-) + CO(2) + NH4(+) + (6R)-5,10-methylenetetrahydrofolate in the intracellular. glycine synthase (EC 1.4.4.2, 1.8.1.4, 2.1.2.10), encoded by ACICU_01578 or MetaCyc_GI27_3005_MONOMER. KEGG R01221.
- formate + NAD(+) <=> NADH(2-) + CO(2) in the intracellular. Formate:NAD+ oxidoreductase (EC 1.2.1.2), encoded by MetaCyc_GI27_1365_MONOMER. KEGG R00519.
- (6R)-5,10-methylenetetrahydrofolate + H2O + glycine <=> L-serine + (6S)-5,6,7,8-tetrahydrofolate in the intracellular. 5,10-Methylenetetrahydrofolate:glycine hydroxymethyltransferase (EC 2.1.2.1), encoded by ACICU_02507 or MetaCyc_GI27_2549_MONOMER. KEGG R00945.
- L-serine + glyoxylate <=> glycine + 3-hydroxypyruvate in the intracellular. L-Serine:glyoxylate aminotransferase (EC 2.6.1.45), encoded by ACICU_02507. KEGG R00588.
- 3-hydroxypyruvate <=> 2-hydroxy-3-oxopropanoate in the intracellular. hydroxypyruvate aldose-ketose-isomerase (EC 5.3.1.22), encoded by ACICU_00576 or MetaCyc_GI27_597_MONOMER. KEGG R01394.
- H2O + 10-formyltetrahydrofolate(2-) <=> H(+) + formate + (6S)-5,6,7,8-tetrahydrofolate in the intracellular. 10-Formyltetrahydrofolate amidohydrolase (EC 3.5.1.10), encoded by ACICU_00461 or MetaCyc_GI27_482_MONOMER. KEGG R00944.
- formamide + H2O <=> NH4(+) + formate in the intracellular. Formamide amidohydrolase (EC 3.5.1.49), encoded by MetaCyc_GI27_3651_MONOMER. KEGG R00524.
- formate + L-glutamate <=> N-formyl-L-glutamate(2-) + H2O in the intracellular. N-Formyl-L-glutamate amidohydrolase (EC 3.5.1.68), no gene assigned. KEGG R00525.
- H(+) + L-glutamine zwitterion + ADP + phosphate <=> NH4(+) + ATP + L-glutamate in the intracellular. L-Glutamate:ammonia ligase (ADP-forming) (EC 6.3.1.2), encoded by ACICU_02550 or ACICU_00923 or ACICU_01504 or MetaCyc_GI27_2374_MONOMER or MetaCyc_GI27_2596_MONOMER. KEGG R00253.
- 2 H(+) + 2 reduced ferredoxin + 2-oxoglutarate + L-glutamine zwitterion <=> 2 oxidized ferredoxin + 2 L-glutamate in the intracellular. L-glutamate:ferredoxin oxidoreductase (transaminating) (EC 1.4.7.1), encoded by MetaCyc_GI27_3452_MONOMER or MetaCyc_GI27_3453_MONOMER. KEGG R00021.
- pyruvate + glyoxylate <=> 4-hydroxy-2-oxoglutarate(2-) in the intracellular. 4-hydroxy-2-oxoglutarate glyoxylate-lyase (pyruvate-forming) (EC 4.1.1.3, 4.1.2.14, 4.1.3.16), encoded by ACICU_00495. KEGG R00470.
- H2O + cis-aconitate(3-) <=> citrate in the intracellular. citrate hydro-lyase (cis-aconitate-forming) (EC 4.2.1.3, 4.2.1.4), encoded by ACICU_00101 or ACICU_00562 or ACICU_02328 or MetaCyc_GI27_106_MONOMER or MetaCyc_GI27_583_MONOMER or MetaCyc_GI27_2366_MONOMER. KEGG R01325.
- H2O + acetyl-CoA(4-) + oxaloacetate <=> H(+) + CoA + citrate in the intracellular. acetyl-CoA:oxaloacetate C-acetyltransferase (thioester-hydrolysing) (EC 2.3.3.1, 2.3.3.3, 4.1.3.7), encoded by ACICU_02961 or MetaCyc_GI27_3013_MONOMER. KEGG R00351.
- CoA + acetoacetyl-CoA(4-) <=> 2 acetyl-CoA(4-) in the intracellular. Acetyl-CoA:acetyl-CoA C-acetyltransferase (EC 2.3.1.16, 2.3.1.9), encoded by ACICU_01391 or ACICU_01767 or ACICU_02254 or ACICU_03091 or ACICU_03100. KEGG R00238.
- H2O + 2-phosphonatoglycolate(3-) <=> glycolate + phosphate in the intracellular. 2-Phosphoglycolate phosphohydrolase (EC 3.1.3.18), encoded by ACICU_00056 or ACICU_00294 or ACICU_00412 or ACICU_00780 or ACICU_03596. KEGG R01334.
- 2 H(+) + 3-phospho-D-glycerate + 2-phosphonatoglycolate(3-) <=> D-ribulose 1,5-bisphosphate(4-) + dioxygen in the intracellular. D-Ribulose 1,5-bisphosphate oxygenase (EC 4.1.1.-, 4.1.1.39), encoded by ACICU_01777. KEGG R03140.
- 2 H2O + dioxygen <=> 2 hydrogen peroxide in the intracellular. hydrogen-peroxide:hydrogen-peroxide oxidoreductase (EC 1.11.1.21, 1.11.1.6), encoded by ACICU_01356 or ACICU_01426 or ACICU_01934 or ACICU_03582 or MetaCyc_GI27_439_MONOMER or MetaCyc_GI27_1393_MONOMER or MetaCyc_GI27_1463_MONOMER or MetaCyc_GI27_1972_MONOMER or MetaCyc_GI27_3656_MONOMER. KEGG R00009.
- H2O + crotonoyl-CoA(4-) <=> (R)-3-hydroxybutanoyl-CoA(4-) in the intracellular. (3R)-3-Hydroxybutanoyl-CoA hydro-lyase (EC 1.1.1.36, 4.2.1.55), encoded by MetaCyc_GI27_138_MONOMER. KEGG R03027.

Genes: ACICU_00101, ACICU_00562, ACICU_02328, MetaCyc_GI27_106_MONOMER, MetaCyc_GI27_583_MONOMER, MetaCyc_GI27_2366_MONOMER, ACICU_02961, MetaCyc_GI27_3013_MONOMER, ACICU_03222, ACICU_01391, ACICU_01767, ACICU_02254, ACICU_03091, ACICU_03100, ACICU_02550, ACICU_00923, ACICU_01504, MetaCyc_GI27_2374_MONOMER, MetaCyc_GI27_2596_MONOMER, ACICU_02886, MetaCyc_GI27_2934_MONOMER, ACICU_02507, MetaCyc_GI27_2549_MONOMER, ACICU_01627, MetaCyc_GI27_1665_MONOMER, ACICU_00576, MetaCyc_GI27_597_MONOMER, ACICU_00495, ACICU_00968, ACICU_00461, MetaCyc_GI27_482_MONOMER, ACICU_01881, ACICU_00802, ACICU_00056, ACICU_00294, ACICU_00412, ACICU_00780, ACICU_03596, ACICU_01578, MetaCyc_GI27_3005_MONOMER, ACICU_01356, ACICU_01426, ACICU_01934, ACICU_03582, MetaCyc_GI27_439_MONOMER, MetaCyc_GI27_1393_MONOMER, MetaCyc_GI27_1463_MONOMER, MetaCyc_GI27_1972_MONOMER, MetaCyc_GI27_3656_MONOMER, ACICU_01777, MetaCyc_GI27_138_MONOMER, MetaCyc_GI27_3651_MONOMER, MetaCyc_GI27_1365_MONOMER, MetaCyc_GI27_3004_MONOMER, MetaCyc_GI27_3452_MONOMER, MetaCyc_GI27_3453_MONOMER

Subsystem: Glyoxylate and dicarboxylate metabolism